Glyoxylate Metabolism in an organism or community that the file does not name
Subsystem of SRR9205593.asm1 (Gibbons-Lab/2021_microbiome_course_data), a genome-scale metabolic model of an organism or community that the file does not name. It holds 5 reactions and 4 genes.
The model file names no subsystems; reactions are grouped by the subsystem or pathway that their identifiers have in BiGG, VMH, KEGG or MetaCyc, so a group may be only a fragment of its pathway.

1. Dehydroglycine Hydratase
   Dehydroglycine + H2O + H+ → Glyoxylate + Ammonium  (cytosol)
   Genes: none (spontaneous)

2. Glyoxalate carboligase, EC 4.1.1.47
   2 Glyoxylate + H+ → 2-Hydroxy-3-oxopropanoate + CO2  (cytosol)
   Genes: k141_106_39
   Rhea 10136, 10137; KEGG R00013; MetaNetX MNXR100303

3. Glycolate dehydrogenase (NAD), EC 1.1.1.26, 1.1.1.29, 1.1.1.79
   Glyoxylate + H+ + NADH → Glycolate + NAD+  (cytosol)
   Genes: k141_101_188 or k141_83_35
   Rhea 18229, 18230; KEGG R00717; MetaNetX MNXR100331

4. Glycolate dehydrogenase (NADP), EC 1.1.1.79
   Glyoxylate + H+ + NADPH → Glycolate + NADP+  (cytosol)
   Genes: k141_101_188
   Rhea 10992, 10993; KEGG R00465; MetaNetX MNXR100332

5. Glycerate kinase, EC 2.7.1.31
   ATP + (R)-Glycerate → 3-Phospho-D-glycerate + ADP + H+  (cytosol)
   Genes: k141_110_6
   Rhea 23516, 23517; KEGG R01514; MetaNetX MNXR100328

Genes: k141_106_39, k141_110_6, k141_101_188, k141_83_35